One subsystem of AGORA2 Edwardsiella tarda DT, a genome-scale metabolic model of Edwardsiella tarda DT, version 2.01: 30 reactions and 21 genes.

1. Cobinamide adenyltransferase, EC 2.5.1.17
   ATP + Cobinamide + H+ <-> Adenosyl cobinamide + triphosphate(5-)  (cytosol)
   Genes: ETDT_RS04445
   MetaNetX MNXR81868

2. Adenosyl cobinamide kinase, EC 2.7.1.156
   Adenosyl cobinamide + ATP -> Adenosyl cobinamide phosphate + ADP + H+  (cytosol)
   Genes: ETDT_RS14440 or WP_035602941.1
   MetaNetX MNXR81559

3. Adenosyl cobinamide phosphate guanyltransferase, EC 2.7.1.156
   Adenosyl cobinamide phosphate + GTP + H+ -> Adenosine-GDP-cobinamide + Diphosphate  (cytosol)
   Genes: ETDT_RS14440
   MetaNetX MNXR356

4. Adenosylcobalamin 5-phosphate synthase, EC 3.1.3.73
   Adenosine-GDP-cobinamide + N1-(alpha-D-ribosyl)-5,6-dimethylbenzimidazole -> Adenosylcobalamin + GMP + H+  (cytosol)
   Genes: ETDT_RS04455
   MetaNetX MNXR81563

5. Adenosyl cobinamide kinase (GTP), EC 2.7.1.156
   Adenosyl cobinamide + GTP -> Adenosyl cobinamide phosphate + GDP + H+  (cytosol)
   Genes: ETDT_RS14440 or WP_035602941.1
   MetaNetX MNXR85460

6. NADH cobIIalamin oxidoreductase, EC 1.16.1.4
   2 Cob(I)alamin + H+ + NAD+ <-> 2 Cob(II)alamin + NADH  (cytosol)
   Genes: ETDT_RS04940
   MetaNetX MNXR84736

7. precorrin-8X methylmutase, EC 5.4.1.2
   cobalt-precorrin 8 <-> Cobyrinate  (cytosol)
   Genes: ETDT_RS04845 or ETDT_RS06370
   MetaNetX MNXR82041

8. Cob(II)yrinate a,c-diamide synthase (glutamine-hydrolysing), EC 6.3.1.-
   2 ATP + Cobyrinate + 2 L-glutamine + H2O -> 2 ADP + Cob(II)yrinate a,c diamide + 2 L-glutamate + H+ + Diphosphate  (cytosol)
   Genes: WP_035603144.1
   MetaNetX MNXR82083

9. Oxygen Independent coproporphyrinogen-III oxidase, EC 1.3.99.22
   2 S-Adenosyl-L-methionine + Coproporphyrinogen III -> 2 CO2 + 2 5-Deoxyadenosine + 2 L-methionine + Protoporphyrinogen IX  (cytosol)
   Genes: ETDT_RS11085
   MetaNetX MNXR1273

10. protoporphyrinogen oxidase (anaerobic), EC 1.3.3.4
   3 Fumarate + Protoporphyrinogen IX -> Protoporphyrin + 3 Succinate  (cytosol)
   Genes: ETDT_RS16820
   MetaNetX MNXR69778

11. cob(I)yrinic acid a,c-diamide adenosyltransferase, EC 2.5.1.17
   ATP + Cob(I)yrinate a,c diamide + H+ -> Adenosyl cobyrinate diamide + triphosphate(5-)  (cytosol)
   Genes: ETDT_RS04445
   MetaNetX MNXR82082

12. adenosylcobyric acid synthase (glutamine-hydrolysing), EC 6.3.5.10
   Adenosyl cobyrinate diamide + 4 ATP + 4 L-glutamine + 4 H2O -> adenosyl-cobyric acid + 4 ADP + 4 L-glutamate + 4 H+ + 4 phosphate  (cytosol)
   Genes: ETDT_RS14435
   MetaNetX MNXR81554

13. adenosylcobinamide-phosphate synthase, EC 6.3.1.10
   adenosyl-cobyric acid + 1-Aminopropan-2-ol + ATP -> Adenosyl cobinamide + ADP + H+ + phosphate  (cytosol)
   Genes: WP_005293961.1 or ETDT_RS04850
   MetaNetX MNXR81553

14. adenosylcobinamide-phosphate synthase, EC 6.3.1.10
   adenosyl-cobyric acid + D-1-Aminopropan-2-ol O-phosphate + ATP -> Adenosyl cobinamide phosphate + ADP + H+ + phosphate  (cytosol)
   Genes: WP_005293961.1 or ETDT_RS04850
   MetaNetX MNXR469

15. precorrin-3B C17-methyltransferase, EC 2.1.1.131
   S-Adenosyl-L-methionine + Precorrin 3B -> S-Adenosyl-L-homocysteine + 3 H+ + Precorrin 4  (cytosol)
   Genes: ETDT_RS04815
   MetaNetX MNXR4114

16. S adenosyl L methionine precorrin 1 C methyltransferase
   S-Adenosyl-L-methionine + Precorrin 1 <-> S-Adenosyl-L-homocysteine + dihydrosirohydrochlorin  (cytosol)
   Genes: ETDT_RS08175
   MetaNetX MNXR6043

17. S adenosyl L methionine uroporphyrinogen III C methyltransferase
   S-Adenosyl-L-methionine + Uroporphyrinogen III <-> S-Adenosyl-L-homocysteine + H+ + Precorrin 1  (cytosol)
   Genes: ETDT_RS08175
   MetaNetX MNXR5475

18. precorrin-2 C20-methyltransferase, EC 2.1.1.130
   S-Adenosyl-L-methionine + dihydrosirohydrochlorin -> S-Adenosyl-L-homocysteine + H+ + Precorrin 3 A  (cytosol)
   Genes: ETDT_RS04800
   MetaNetX MNXR4115

19. sirohydrochlorin dehydrogenase (NAD), EC 1.3.1.76, 2.1.1.107
   dihydrosirohydrochlorin + NAD+ -> H+ + NADH + sirohydrochlorin  (cytosol)
   MetaNetX MNXR69898

20. sirohydrochlorin cobaltochelatase, irreversible, EC 4.99.1.3
   Co2+ + sirohydrochlorin -> cobalt-precorrin 2 + H+  (cytosol)
   Genes: WP_035603128.1 or ETDT_RS04805
   MetaNetX MNXR85382

21. precorrin-2 C20-methyltransferase, EC 2.1.1.130
   S-Adenosyl-L-methionine + cobalt-precorrin 2 -> S-Adenosyl-L-homocysteine + cobalt-precorrin 3 + H+  (cytosol)
   Genes: ETDT_RS04800
   MetaNetX MNXR82029

22. precorrin-3B C17-methyltransferase, EC 2.1.1.131
   S-Adenosyl-L-methionine + cobalt-precorrin 3 -> S-Adenosyl-L-homocysteine + cobalt-precorrin 4  (cytosol)
   Genes: ETDT_RS04815
   MetaNetX MNXR68567

23. precorrin-4 C11-methyltransferase, EC 2.1.1.133
   S-Adenosyl-L-methionine + cobalt-precorrin 4 -> S-Adenosyl-L-homocysteine + cobalt-precorrin 5 + H+  (cytosol)
   Genes: ETDT_RS04825
   MetaNetX MNXR68568

24. Precorrin-5 C1-methyltransferase, step 1
   cobalt-precorrin 5 + H2O -> Acetaldehyde + Cobalt-precorrin-5b + H+  (cytosol)
   Genes: WP_035603133.1
   MetaNetX MNXR80323

25. sirohydrochlorin ferrochelatase, EC 2.1.1.107, 1.3.1.76, 4.99.1.4
   Fe2+ + sirohydrochlorin -> 3 H+ + Siroheme  (cytosol)
   Genes: ETDT_RS08175 or ETDT_RS04805
   MetaNetX MNXR69900

26. precorrin-4 C11-methyltransferase, EC 2.1.1.133
   S-Adenosyl-L-methionine + Precorrin 4 -> S-Adenosyl-L-homocysteine + H+ + Precorrin 5  (cytosol)
   Genes: ETDT_RS04825
   MetaNetX MNXR4113

27. precorrin-8X methylmutase, EC 5.4.1.2
   H+ + Precorrin 8 -> Hydrogenobyrinate  (cytosol)
   Genes: ETDT_RS04845 or ETDT_RS06370
   MetaNetX MNXR83577

28. Hydrogenobyrinate  <=> Hydrogenobyrinate a,c diamide, EC 6.3.5.9, 6.3.5.11
   2 ATP + 2 L-glutamine + H2O + Hydrogenobyrinate -> 2 ADP + 2 L-glutamate + H+ + Hydrogenobyrinate a,c diamide + Diphosphate  (cytosol)
   Genes: WP_035603144.1
   MetaNetX MNXR69835

29. alpha-ribazole 5-phosphate phosphatase, EC 3.1.3.-
   N1-(5-Phospho-alpha-D-ribosyl)-5,6-dimethylbenzimidazole + H2O -> phosphate + N1-(alpha-D-ribosyl)-5,6-dimethylbenzimidazole  (cytosol)
   MetaNetX MNXR4671

30. threonine-phosphate decarboxylase, EC 4.1.1.81
   H+ + L-Threonine O-3-phosphate -> D-1-Aminopropan-2-ol O-phosphate + CO2  (cytosol)
   Genes: ETDT_RS14430
   MetaNetX MNXR5061

Subsystem: Vitamin B12 metabolism